# Cardiolipin Biosynthesis CL(8:0/12:0/a-13:0/18:2(9Z,11Z)) (SMP0305125)

Organism: Mus musculus
Category: Metabolite Pathway / Metabolic

## Description
Cardiolipin (CL) is an important component of the inner mitochondrial membrane where it constitutes about 20% of the total lipid composition. It is essential for the optimal function of numerous enzymes that are involved in mitochondrial energy metabolism (Wikipedia). Cardiolipin biosynthesis occurs mainly in the mitochondria, but there also exists an alternative synthesis route for CDP-diacylglycerol that takes place in the endoplasmic reticulum. This second route may supplement this pathway. All membrane-localized enzymes are coloured dark green in the image. First, dihydroxyacetone phosphate (or glycerone phosphate) from glycolysis is used by the cytosolic enzyme glycerol-3-phosphate dehydrogenase [NAD(+)] to synthesize sn-glycerol 3-phosphate. Second, the mitochondrial outer membrane enzyme glycerol-3-phosphate acyltransferase esterifies an acyl-group to the sn-1 position of sn-glycerol 3-phosphate to form 1-acyl-sn-glycerol 3-phosphate (lysophosphatidic acid or LPA). Third, the enzyme 1-acyl-sn-glycerol-3-phosphate acyltransferase converts LPA into phosphatidic acid (PA or 1,2-diacyl-sn-glycerol 3-phosphate) by esterifying an acyl-group to the sn-2 position of the glycerol backbone. PA is then transferred to the inner mitochondrial membrane to continue cardiolipin synthesis. Fourth, magnesium-dependent phosphatidate cytidylyltransferase catalyzes the conversion of PA into CDP-diacylglycerol. Fifth, CDP-diacylglycerol--glycerol-3-phosphate 3-phosphatidyltransferase synthesizes phosphatidylglycerophosphate (PGP). Sixth, phosphatidylglycerophosphatase and protein-tyrosine phosphatase dephosphorylates PGP to form phosphatidylglycerol (PG). Last, cardiolipin synthase catalyzes the synthesis of cardiolipin by transferring a phosphatidyl group from a second CDP-diacylglycerol to PG. It requires a divalent metal cation cofactor.

## References
PMID 3027100, PMID 3755721, PMID 3015943, PMID 1721057, PMID 16682971, PMID 16141072